Microbial metabolism in diverse environments - Pseudomonas alloputida (part 3 of 3)
KEGG pathway pald01120
Organism: Pseudomonas alloputida (Prokaryotes > Bacteria > other Gammaproteobacteria > Pseudomonas)
Projected from a reference pathway through KEGG orthologs, so not all of it need apply to this organism.

[Further reactions]
* (S)-Allantoin <=> (R)(-)-Allantoin (R03925, EC 5.1.99.3). Catalysed by allantoin racemase: LU682_008465.
* Acrylic acid <=> Acrylamide. Acrylic acid + Ammonia <=> Acrylamide + H2O (R05551, EC 3.5.1.4). Catalysed by amidase: LU682_015985.
* 3'-Phosphoadenylyl sulfate <=> Adenylyl sulfate. 3'-Phosphoadenylyl sulfate + H2O <=> Adenylyl sulfate + Orthophosphate (R00508, EC 3.1.3.7). Catalysed by 3'(2'), 5'-bisphosphate nucleotidase: cysQ (LU682_001165).
* O-Succinyl-L-homoserine + Hydrogen sulfide <=> L-Homocysteine + Succinate (R01288, EC 2.5.1.48, 2.5.1.-). Catalysed by cystathionine gamma-synthase: LU682_003570; O-succinylhomoserine sulfhydrylase: LU682_021025.
* Hydrogen sulfide <=> Polysulfide. n Hydrogen sulfide + n Quinone <=> Polysulfide + n Hydroquinone (R10152, EC 1.8.5.4). Catalysed by sulfide:quinone oxidoreductase: LU682_000040.
* 3-Oxoadipate <=> 3-Oxoadipyl-CoA. Succinyl-CoA + 3-Oxoadipate <=> Succinate + 3-Oxoadipyl-CoA (R02990, EC 2.8.3.6). Catalysed by 3-oxoadipate CoA-transferase, alpha subunit: LU682_010710; 3-oxoadipate CoA-transferase, beta subunit: LU682_010705.
* Thiosulfate <=> Sulfite. Thiosulfate + Cyanide ion <=> Sulfite + Thiocyanate (R01931, EC 2.8.1.1). Catalysed by thiosulfate/3-mercaptopyruvate sulfurtransferase: LU682_026750, LU682_027820; thiosulfate sulfurtransferase: glpE (LU682_002000).
* Parapyruvate <=> Pyruvate. Parapyruvate <=> 2 Pyruvate (R00008, EC 4.1.3.17). Catalysed by 4-hydroxy-4-methyl-2-oxoglutarate aldolase: LU682_018050.
* Carbamoyl phosphate <=> Ammonia + CO2. ATP + Ammonia + HCO3- <=> ADP + Carbamoyl phosphate + H2O (R00150, EC 2.7.2.2). Catalysed by carbamate kinase: arcC (LU682_005305).
* D-Glucose 1-phosphate <=> UDP-glucose. UTP + D-Glucose 1-phosphate <=> Diphosphate + UDP-glucose (R00289, EC 2.7.7.9). Catalysed by UTP--glucose-1-phosphate uridylyltransferase: galU (LU682_011065).
* UDP-glucose <=> UDP-glucuronate. UDP-glucose + H2O + 2 NAD+ <=> UDP-glucuronate + 2 NADH + 2 H+ (R00286, EC 1.1.1.22). Catalysed by UDPglucose 6-dehydrogenase: LU682_016015.
* 4-Carboxy-4-hydroxy-2-oxoadipate <=> Pyruvate + Oxaloacetate. 4-Carboxy-4-hydroxy-2-oxoadipate <=> Oxaloacetate + Pyruvate (R00350, EC 4.1.3.17). Catalysed by 4-hydroxy-4-methyl-2-oxoglutarate aldolase: LU682_018050.
* O-Phospho-L-serine <=> L-Serine. O-Phospho-L-serine + H2O <=> L-Serine + Orthophosphate (R00582, EC 3.1.3.3). Catalysed by phosphoserine phosphatase: serB (LU682_026760).
* (R)-Lactate <=> Pyruvate. (R)-Lactate + NAD+ <=> Pyruvate + NADH + H+ (R00704, EC 1.1.1.28). Catalysed by D-lactate dehydrogenase: LU682_022920.
* Ethanol <=> Acetaldehyde. Ethanol + NADP+ <=> Acetaldehyde + NADPH + H+ (R00746, EC 1.1.1.2). Catalysed by alcohol dehydrogenase (NADP+): calA (LU682_018850).
* Ethanol <=> Acetaldehyde. Ethanol + NAD+ <=> Acetaldehyde + NADH + H+ (R00754, EC 1.1.1.1). Catalysed by S-(hydroxymethyl)glutathione dehydrogenase / alcohol dehydrogenase: LU682_023080; alcohol dehydrogenase, propanol-preferring: adhP (LU682_010970).
* D-Fructose 1-phosphate <=> Glycerone phosphate. D-Fructose 1-phosphate <=> Glycerone phosphate + D-Glyceraldehyde (R02568, EC 4.1.2.13). Catalysed by fructose-bisphosphate aldolase, class II: fba.
* alpha-D-Glucose <=> beta-D-Glucose (R01602, EC 5.1.3.3). Catalysed by aldose 1-epimerase: LU682_006135.
* beta-D-Glucose <=> beta-D-Glucose 6-phosphate. ATP + beta-D-Glucose <=> ADP + beta-D-Glucose 6-phosphate (R01600, EC 2.7.1.2). Catalysed by glucokinase: LU682_005365.
* alpha-D-Glucose <=> alpha-D-Glucose 6-phosphate. ATP + alpha-D-Glucose <=> ADP + alpha-D-Glucose 6-phosphate (R01786, EC 2.7.1.2). Catalysed by glucokinase: LU682_005365.
* D-Glucose 1-phosphate <=> alpha-D-Glucose 6-phosphate (R00959, EC 5.4.2.2). Catalysed by phosphoglucomutase: pgm (LU682_012115); phosphomannomutase / phosphoglucomutase: LU682_022000, LU682_029035.
* Butanoyl-CoA <=> Crotonoyl-CoA. Butanoyl-CoA + NAD+ <=> Crotonoyl-CoA + NADH + H+ (R01171, EC 1.3.1.44). Catalysed by enoyl-[acyl-carrier protein] reductase / trans-2-enoyl-CoA reductase (NAD+): LU682_025265.
* Butanoyl-CoA <=> Crotonoyl-CoA. Butanoyl-CoA + FAD <=> FADH2 + Crotonoyl-CoA (R01175, EC 1.3.8.1). Catalysed by butyryl-CoA dehydrogenase: LU682_019860.
* Pyridoxamine <=> Pyridoxal. Pyridoxamine + H2O + Oxygen <=> Pyridoxal + Ammonia + Hydrogen peroxide (R01710, EC 1.4.3.5). Catalysed by pyridoxamine 5'-phosphate oxidase: pdxH (LU682_005940).
* Pyridoxine <=> Pyridoxal. Pyridoxine + Oxygen <=> Pyridoxal + Hydrogen peroxide (R01711, EC 1.4.3.5). Catalysed by pyridoxamine 5'-phosphate oxidase: pdxH.
* L-Homoserine <=> O-Phospho-L-homoserine. ATP + L-Homoserine <=> ADP + O-Phospho-L-homoserine (R01771, EC 2.7.1.39). Catalysed by homoserine kinase type II: LU682_000390.
* O-Phospho-L-homoserine <=> L-Threonine. O-Phospho-L-homoserine + H2O <=> L-Threonine + Orthophosphate (R01466, EC 4.2.3.1). Catalysed by threonine synthase: LU682_003585, thrC (LU682_023525).
* L-Threonine <=> Glycine. L-Threonine <=> Glycine + Acetaldehyde (R00751, EC 4.1.2.48). Catalysed by threonine aldolase: LU682_001530.
* L-Homoserine <=> L-Aspartate 4-semialdehyde. L-Homoserine + NAD+ <=> L-Aspartate 4-semialdehyde + NADH + H+ (R01773, EC 1.1.1.3). Catalysed by homoserine dehydrogenase: LU682_003595, LU682_023530.
* L-Homoserine <=> L-Aspartate 4-semialdehyde. L-Homoserine + NADP+ <=> L-Aspartate 4-semialdehyde + NADPH + H+ (R01775, EC 1.1.1.3). Catalysed by homoserine dehydrogenase: LU682_003595, LU682_023530.
* L-Homoserine <=> O-Succinyl-L-homoserine. Succinyl-CoA + L-Homoserine <=> CoA + O-Succinyl-L-homoserine (R01777, EC 2.3.1.46). Catalysed by homoserine O-acetyltransferase/O-succinyltransferase: LU682_027715.
* N-Succinyl-LL-2,6-diaminoheptanedioate <=> LL-2,6-Diaminoheptanedioate. N-Succinyl-LL-2,6-diaminoheptanedioate + H2O <=> Succinate + LL-2,6-Diaminoheptanedioate (R02734, EC 3.5.1.18). Catalysed by succinyl-diaminopimelate desuccinylase: dapE (LU682_023265).
* LL-2,6-Diaminoheptanedioate <=> meso-2,6-Diaminoheptanedioate (R02735, EC 5.1.1.7). Catalysed by diaminopimelate epimerase: dapF (LU682_011230), dapF (LU682_028400).
* meso-2,6-Diaminoheptanedioate <=> L-Lysine. meso-2,6-Diaminoheptanedioate <=> L-Lysine + CO2 (R00451, EC 4.1.1.20). Catalysed by diaminopimelate decarboxylase: lysA (LU682_020615), lysA (LU682_028395).
* 4-Hydroxy-3-methoxy-benzaldehyde <=> Vanillate. 4-Hydroxy-3-methoxy-benzaldehyde + NAD+ + H2O <=> Vanillate + NADH + H+ (R05699, EC 1.2.1.67). Catalysed by vanillin dehydrogenase: LU682_013230.
* Vanillate <=> 3,4-Dihydroxybenzoate. Vanillate + Oxygen + NADH + H+ <=> 3,4-Dihydroxybenzoate + NAD+ + H2O + Formaldehyde (R05274, EC 1.14.13.82). Catalysed by vanillate monooxygenase: LU682_011510; vanillate monooxygenase ferredoxin subunit: LU682_011505.
* L-Fuculose 1-phosphate <=> (S)-Lactaldehyde + Glycerone phosphate. L-Fuculose 1-phosphate <=> Glycerone phosphate + (S)-Lactaldehyde (R02262, EC 4.1.2.17). Catalysed by L-fuculose-phosphate aldolase: LU682_020820.
* D-Fructose <=> D-Fructose 1-phosphate. Protein N(pi)-phospho-L-histidine + D-Fructose <=> Protein histidine + D-Fructose 1-phosphate (R03232, EC 2.7.1.202). Catalysed by fructose PTS system EIIBC or EIIC component: LU682_004285.
* 2-Carboxy-2,5-dihydro-5-oxofuran-2-acetate <=> 3-Carboxy-cis,cis-muconate (R03307, EC 5.5.1.2). Catalysed by 3-carboxy-cis,cis-muconate cycloisomerase: LU682_024480.
* 2-Carboxy-2,5-dihydro-5-oxofuran-2-acetate <=> 2-Oxo-2,3-dihydrofuran-5-acetate. 2-Carboxy-2,5-dihydro-5-oxofuran-2-acetate <=> 2-Oxo-2,3-dihydrofuran-5-acetate + CO2 (R03470, EC 4.1.1.44). Catalysed by 4-carboxymuconolactone decarboxylase: LU682_011755, pcaC (LU682_024470).
* 3-Hydroxy-3-(4-methylpent-3-en-1-yl)glutaryl-CoA <=> 7-Methyl-3-oxo-6-octenoyl-CoA. 3-Hydroxy-3-(4-methylpent-3-en-1-yl)glutaryl-CoA <=> 7-Methyl-3-oxo-6-octenoyl-CoA + Acetate (R08090, EC 4.1.3.4). Catalysed by hydroxymethylglutaryl-CoA lyase: LU682_012315, LU682_013045.
* 7-Methyl-3-oxo-6-octenoyl-CoA <=> 5-Methylhex-4-enoyl-CoA + Acetyl-CoA. 7-Methyl-3-oxo-6-octenoyl-CoA + CoA <=> 5-Methylhex-4-enoyl-CoA + Acetyl-CoA (R08091, EC 2.3.1.16). Catalysed by acetyl-CoA acyltransferase: LU682_020745, fadA.
* (2E)-5-Methylhexa-2,4-dienoyl-CoA <=> 3-Hydroxy-5-methylhex-4-enoyl-CoA. (2E)-5-Methylhexa-2,4-dienoyl-CoA + H2O <=> 3-Hydroxy-5-methylhex-4-enoyl-CoA (R08093, EC 4.2.1.17). Catalysed by enoyl-CoA hydratase: paaF, LU682_019855; 3-hydroxyacyl-CoA dehydrogenase / enoyl-CoA hydratase / 3-hydroxybutyryl-CoA epimerase / enoyl-CoA isomerase: fadB.
* 3-Hydroxy-5-methylhex-4-enoyl-CoA <=> 5-Methyl-3-oxo-4-hexenoyl-CoA. 3-Hydroxy-5-methylhex-4-enoyl-CoA + NAD+ <=> 5-Methyl-3-oxo-4-hexenoyl-CoA + NADH + H+ (R08094, EC 1.1.1.35). Catalysed by 3-hydroxyacyl-CoA dehydrogenase / enoyl-CoA hydratase / 3-hydroxybutyryl-CoA epimerase / enoyl-CoA isomerase: fadB.
* 5-Methyl-3-oxo-4-hexenoyl-CoA <=> 3-Methylcrotonyl-CoA. 5-Methyl-3-oxo-4-hexenoyl-CoA + CoA <=> 3-Methylcrotonyl-CoA + Acetyl-CoA (R08095, EC 2.3.1.16). Catalysed by acetyl-CoA acyltransferase: LU682_020745, fadA.
* 2-Aminoethylphosphonate <=> Phosphonoacetaldehyde. 2-Aminoethylphosphonate + Pyruvate <=> Phosphonoacetaldehyde + L-Alanine (R04152, EC 2.6.1.37). Catalysed by 2-aminoethylphosphonate-pyruvate transaminase: LU682_019895.
* O-Phospho-L-serine <=> 3-Phosphonooxypyruvate. O-Phospho-L-serine + 2-Oxoglutarate <=> 3-Phosphonooxypyruvate + L-Glutamate (R04173, EC 2.6.1.52). Catalysed by phosphoserine aminotransferase: serC (LU682_022045).
* 2,3,4,5-Tetrahydrodipicolinate <=> (2S,4S)-4-Hydroxy-2,3,4,5-tetrahydrodipicolinate. 2,3,4,5-Tetrahydrodipicolinate + NAD+ + H2O <=> (2S,4S)-4-Hydroxy-2,3,4,5-tetrahydrodipicolinate + NADH + H+ (R04198, EC 1.17.1.8). Catalysed by 4-hydroxy-tetrahydrodipicolinate reductase: dapB (LU682_025765).
* 2,3,4,5-Tetrahydrodipicolinate <=> (2S,4S)-4-Hydroxy-2,3,4,5-tetrahydrodipicolinate. 2,3,4,5-Tetrahydrodipicolinate + NADP+ + H2O <=> (2S,4S)-4-Hydroxy-2,3,4,5-tetrahydrodipicolinate + NADPH + H+ (R04199, EC 1.17.1.8). Catalysed by 4-hydroxy-tetrahydrodipicolinate reductase: dapB.
* 3-Chloro-cis,cis-muconate <=> Protoanemonin. 3-Chloro-cis,cis-muconate <=> Protoanemonin + Hydrochloric acid + CO2 (R05390, EC 5.5.1.1). Catalysed by muconate cycloisomerase: LU682_011615.
* 2,3,4,5-Tetrahydrodipicolinate <=> N-Succinyl-2-L-amino-6-oxoheptanedioate. Succinyl-CoA + 2,3,4,5-Tetrahydrodipicolinate + H2O <=> CoA + N-Succinyl-2-L-amino-6-oxoheptanedioate (R04365, EC 2.3.1.117). Catalysed by 2,3,4,5-tetrahydropyridine-2,6-dicarboxylate N-succinyltransferase: dapD (LU682_023240).
* N-Succinyl-LL-2,6-diaminoheptanedioate <=> N-Succinyl-2-L-amino-6-oxoheptanedioate. N-Succinyl-LL-2,6-diaminoheptanedioate + 2-Oxoglutarate <=> N-Succinyl-2-L-amino-6-oxoheptanedioate + L-Glutamate (R04475, EC 2.6.1.17). Catalysed by acetylornithine/N-succinyldiaminopimelate aminotransferase: LU682_001800; N-succinyldiaminopimelate aminotransferase: dapC (LU682_023215).
* (1E,3E)-4-Hydroxybuta-1,3-diene-1,2,4-tricarboxylate <=> (1E)-4-Oxobut-1-ene-1,2,4-tricarboxylate. (1E)-4-Oxobut-1-ene-1,2,4-tricarboxylate <=> (1E,3E)-4-Hydroxybuta-1,3-diene-1,2,4-tricarboxylate (R07839, EC 5.3.2.8). Catalysed by 4-oxalomesaconate tautomerase: LU682_018055.
* Ethanol <=> Acetaldehyde. Ethanol + 2 Ferricytochrome c <=> 2 Ferrocytochrome c + Acetaldehyde + 2 H+ (R05198, EC 1.1.2.8). Catalysed by alcohol dehydrogenase (cytochrome c): pedH (LU682_017235), exaA (LU682_017260).
* 2-Chloroethanol <=> Chloroacetaldehyde. 2-Chloroethanol + 2 Ferricytochrome c <=> Chloroacetaldehyde + 2 Ferrocytochrome c + 2 H+ (R05285, EC 1.1.2.8). Catalysed by alcohol dehydrogenase (cytochrome c): pedH, exaA.
* Chloroacetaldehyde <=> Chloroacetic acid. Chloroacetaldehyde + NAD+ + H2O <=> Chloroacetic acid + NADH + H+ (R05286, EC 1.2.1.3). Catalysed by aldehyde dehydrogenase (NAD+): LU682_013865.
* 4-Methylmuconolactone <=> 3-Methyl-cis,cis-hexadienedioate (R05300, EC 5.5.1.1). Catalysed by muconate cycloisomerase: LU682_011615.
* trans-3-Chloro-2-propene-1-ol <=> trans-3-Chloroallyl aldehyde. trans-3-Chloro-2-propene-1-ol + NAD+ <=> trans-3-Chloroallyl aldehyde + NADH + H+ (R05233, EC 1.1.1.1). Catalysed by S-(hydroxymethyl)glutathione dehydrogenase / alcohol dehydrogenase: LU682_023080; alcohol dehydrogenase, propanol-preferring: adhP.
* trans-3-Chloroallyl aldehyde <=> trans-3-Chloroacrylic acid. trans-3-Chloroallyl aldehyde + H2O <=> trans-3-Chloroacrylic acid + 2 H+ (R05237, EC 1.2.1.3). Catalysed by aldehyde dehydrogenase (NAD+): LU682_013865.
* cis-3-Chloro-2-propene-1-ol <=> cis-3-Chloroallyl aldehyde. cis-3-Chloro-2-propene-1-ol + NAD+ <=> cis-3-Chloroallyl aldehyde + NADH + H+ (R05234, EC 1.1.1.1). Catalysed by S-(hydroxymethyl)glutathione dehydrogenase / alcohol dehydrogenase: LU682_023080; alcohol dehydrogenase, propanol-preferring: adhP.
* cis-3-Chloroallyl aldehyde <=> cis-3-Chloroacrylic acid. cis-3-Chloroallyl aldehyde + H2O <=> cis-3-Chloroacrylic acid + 2 H+ (R05238, EC 1.2.1.3). Catalysed by aldehyde dehydrogenase (NAD+): LU682_013865.
* Phenylacetaldehyde <=> Phenylacetic acid. Phenylacetaldehyde + NAD+ + H2O <=> Phenylacetic acid + NADH + H+ (R02536, EC 1.2.1.39). Catalysed by phenylacetaldehyde dehydrogenase: LU682_012710.
* Benzoylacetyl-CoA <=> Benzoyl-CoA. Benzoylacetyl-CoA + CoA <=> Benzoyl-CoA + Acetyl-CoA (R05506, EC 2.3.1.16). Catalysed by acetyl-CoA acyltransferase: LU682_020745, fadA.
* 4-Chlorocatechol <=> 3-Chloro-cis,cis-muconate. 4-Chlorocatechol + Oxygen <=> 3-Chloro-cis,cis-muconate (R04258, EC 1.13.11.1). Catalysed by catechol 1,2-dioxygenase: catA.
* Ferulate <=> Feruloyl-CoA. Ferulate + CoA + ATP <=> Feruloyl-CoA + Products of ATP breakdown (R05744, EC 6.2.1.34). Catalysed by trans-feruloyl-CoA synthase: LU682_013235.
* 1-Hydroxymethylnaphthalene <=> 1-Naphthaldehyde. 1-Hydroxymethylnaphthalene + NAD+ <=> 1-Naphthaldehyde + NADH + H+ (R06917, EC 1.1.1.1). Catalysed by S-(hydroxymethyl)glutathione dehydrogenase / alcohol dehydrogenase: LU682_023080; alcohol dehydrogenase, propanol-preferring: adhP.
* (2-Naphthyl)methanol <=> 2-Naphthaldehyde. (2-Naphthyl)methanol + NAD+ <=> 2-Naphthaldehyde + NADH + H+ (R06927, EC 1.1.1.1). Catalysed by S-(hydroxymethyl)glutathione dehydrogenase / alcohol dehydrogenase: LU682_023080; alcohol dehydrogenase, propanol-preferring: adhP.
* 2-Phenylacetamide <=> Phenylacetic acid. 2-Phenylacetamide + H2O <=> Phenylacetic acid + Ammonia (R02540, EC 3.5.1.4). Catalysed by amidase: LU682_015985.
* Thiobenzamide <=> Thiobenzamide S-oxide. Thiobenzamide + Oxygen + NADPH + H+ <=> Thiobenzamide S-oxide + NADP+ + H2O (R07836, EC 1.14.13.-). Catalysed by monooxygenase: LU682_016605.
* Thiobenzamide S-oxide <=> Thiobenzamide S,S-dioxide. Thiobenzamide S-oxide + NADPH + H+ + Oxygen <=> Thiobenzamide S,S-dioxide + NADP+ + H2O (R07837, EC 1.14.13.-). Catalysed by monooxygenase: LU682_016605.
* Benzamide <=> Benzoate. Benzamide + H2O <=> Benzoate + Ammonia (R05590, EC 3.5.1.4). Catalysed by amidase: LU682_015985.
* Trinitrotoluene <=> 4-Hydroxylamino-2,6-dinitrotoluene. Trinitrotoluene + 2 NADPH + 2 H+ <=> 4-Hydroxylamino-2,6-dinitrotoluene + 2 NADP+ + H2O (R08014, EC 1.-.-.-). Catalysed by nitroreductase / dihydropteridine reductase: LU682_018820; N-ethylmaleimide reductase: LU682_014660.
* Trinitrotoluene <=> 4-Hydroxylamino-2,6-dinitrotoluene. Trinitrotoluene + 2 NADH + 2 H+ <=> 4-Hydroxylamino-2,6-dinitrotoluene + 2 NAD+ + H2O (R08017, EC 1.-.-.-). Catalysed by nitroreductase / dihydropteridine reductase: LU682_018820; N-ethylmaleimide reductase: LU682_014660.
* Trinitrotoluene <=> 2-Hydroxylamino-4,6-dinitrotoluene. Trinitrotoluene + 2 NADH + 2 H+ <=> 2-Hydroxylamino-4,6-dinitrotoluene + 2 NAD+ + H2O (R08042, EC 1.-.-.-). Catalysed by nitroreductase / dihydropteridine reductase: LU682_018820; N-ethylmaleimide reductase: LU682_014660.
* 2-Fluorobenzoate <=> 2-Fluorocyclohexadiene-cis,cis-1,2-diol-1-carboxylate. 2-Fluorobenzoate + NADH + H+ + Oxygen <=> 2-Fluorocyclohexadiene-cis,cis-1,2-diol-1-carboxylate + NAD+ (R08100, EC 1.14.12.10). Catalysed by benzoate/toluate 1,2-dioxygenase subunit alpha: benA; benzoate/toluate 1,2-dioxygenase subunit beta: benB; benzoate/toluate 1,2-dioxygenase reductase component: benC.
* 2-Fluorobenzoate <=> 6-Fluorocyclohexadiene-cis,cis-1,2-diol-1-carboxylate. 2-Fluorobenzoate + NADH + H+ + Oxygen <=> 6-Fluorocyclohexadiene-cis,cis-1,2-diol-1-carboxylate + NAD+ (R08101, EC 1.14.12.10). Catalysed by benzoate/toluate 1,2-dioxygenase subunit alpha: benA; benzoate/toluate 1,2-dioxygenase subunit beta: benB; benzoate/toluate 1,2-dioxygenase reductase component: benC.
* 3-Fluorocatechol <=> 2-Fluoro-cis,cis-muconate. 3-Fluorocatechol + Oxygen <=> 2-Fluoro-cis,cis-muconate (R08114, EC 1.13.11.1). Catalysed by catechol 1,2-dioxygenase: catA.
* 4-Fluorocatechol <=> 3-Fluoro-cis,cis-muconate. 4-Fluorocatechol + Oxygen <=> 3-Fluoro-cis,cis-muconate (R08115, EC 1.13.11.1). Catalysed by catechol 1,2-dioxygenase: catA.
* 3-Fluoro-cis,cis-muconate <=> 4-Fluoromuconolactone (R08116, EC 5.5.1.1). Catalysed by muconate cycloisomerase: LU682_011615.
* 3-Fluorobenzoate <=> 3-Fluorocyclohexadiene-cis,cis-1,2-diol-1-carboxylate. 3-Fluorobenzoate + NADH + Oxygen + H+ <=> 3-Fluorocyclohexadiene-cis,cis-1,2-diol-1-carboxylate + NAD+ (R08108, EC 1.14.12.10). Catalysed by benzoate/toluate 1,2-dioxygenase subunit alpha: benA; benzoate/toluate 1,2-dioxygenase subunit beta: benB; benzoate/toluate 1,2-dioxygenase reductase component: benC.
* 3-Fluorocyclohexadiene-cis,cis-1,2-diol-1-carboxylate <=> 3-Fluorocatechol. 3-Fluorocyclohexadiene-cis,cis-1,2-diol-1-carboxylate + NAD+ <=> 3-Fluorocatechol + NADH + CO2 + H+ (R08111, EC 1.3.1.25). Catalysed by dihydroxycyclohexadiene carboxylate dehydrogenase: LU682_014705.
* 3-Fluorobenzoate <=> 5-Fluorocyclohexadiene-cis,cis-1,2-diol-1-carboxylate. 3-Fluorobenzoate + NADH + H+ + Oxygen <=> 5-Fluorocyclohexadiene-cis,cis-1,2-diol-1-carboxylate + NAD+ (R08109, EC 1.14.12.10). Catalysed by benzoate/toluate 1,2-dioxygenase subunit alpha: benA; benzoate/toluate 1,2-dioxygenase subunit beta: benB; benzoate/toluate 1,2-dioxygenase reductase component: benC.
* 5-Fluorocyclohexadiene-cis,cis-1,2-diol-1-carboxylate <=> 4-Fluorocatechol. 5-Fluorocyclohexadiene-cis,cis-1,2-diol-1-carboxylate + NAD+ <=> 4-Fluorocatechol + NADH + CO2 + H+ (R08112, EC 1.3.1.25). Catalysed by dihydroxycyclohexadiene carboxylate dehydrogenase: LU682_014705.
* 4-Fluorobenzoate <=> 4-Fluorocyclohexadiene-cis,cis-1,2-diol-1-carboxylate. 4-Fluorobenzoate + NADH + H+ + Oxygen <=> 4-Fluorocyclohexadiene-cis,cis-1,2-diol-1-carboxylate + NAD+ (R08110, EC 1.14.12.10). Catalysed by benzoate/toluate 1,2-dioxygenase subunit alpha: benA; benzoate/toluate 1,2-dioxygenase subunit beta: benB; benzoate/toluate 1,2-dioxygenase reductase component: benC.
* 4-Fluorocyclohexadiene-cis,cis-1,2-diol-1-carboxylate <=> 4-Fluorocatechol. 4-Fluorocyclohexadiene-cis,cis-1,2-diol-1-carboxylate + NAD+ <=> 4-Fluorocatechol + NADH + CO2 + H+ (R08113, EC 1.3.1.25). Catalysed by dihydroxycyclohexadiene carboxylate dehydrogenase: LU682_014705.
* L-Fuconate <=> 2-Dehydro-3-deoxy-L-fuconate. L-Fuconate <=> 2-Dehydro-3-deoxy-L-fuconate + H2O (R03688, EC 4.2.1.68). Catalysed by L-fuconate dehydratase: LU682_016475.
* Tetrachlorocatechol <=> Tetrachloro-cis,cis-muconate. Tetrachlorocatechol + Oxygen <=> Tetrachloro-cis,cis-muconate (R09134, EC 1.13.11.1). Catalysed by catechol 1,2-dioxygenase: catA.
* Gallate <=> (1E)-4-Oxobut-1-ene-1,2,4-tricarboxylate. Gallate + Oxygen <=> (1E)-4-Oxobut-1-ene-1,2,4-tricarboxylate (R09565, EC 1.13.11.57). Catalysed by gallate dioxygenase: LU682_018030.
* Ethanol <=> Acetaldehyde. Ethanol + Ubiquinone <=> Acetaldehyde + Ubiquinol (R09479, EC 1.1.5.5). Catalysed by alcohol dehydrogenase (quinone), cytochrome c subunit: LU682_011880.
* Methanesulfonic acid <=> Sulfite. Methanesulfonic acid + Reduced FMN + Oxygen <=> FMN + Sulfite + H2O + Formaldehyde (R10206, EC 1.14.14.34, 1.14.14.5). Catalysed by FMN reductase: ssuE (LU682_001040), msuE (LU682_016810); alkanesulfonate monooxygenase: ssuD (LU682_001050), LU682_014420.
* 2,4-Dimethylphenol <=> 4-Hydroxy-3-methylbenzaldehyde. 2,4-Dimethylphenol + 4 Oxidized azurin + H2O <=> 4-Hydroxy-3-methylbenzaldehyde + 4 Reduced azurin + 4 H+ (R11194, EC 1.17.9.1). Catalysed by 4-cresol dehydrogenase (hydroxylating) flavoprotein subunit: LU682_010450; 4-cresol dehydrogenase (hydroxylating) cytochrome subunit: LU682_010460.
* 4-Hydroxy-3-methylbenzaldehyde <=> 4-Hydroxy-3-methylbenzoate. 4-Hydroxy-3-methylbenzaldehyde + NADP+ + H2O <=> 4-Hydroxy-3-methylbenzoate + NADPH + H+ (R11195, EC 1.2.1.96). Catalysed by 4-hydroxybenzaldehyde dehydrogenase (NADP+): LU682_010465.
* 3,24-Dioxocholest-4-en-26-oyl-CoA <=> 3-Oxochol-4-en-24-oyl-CoA. 3,24-Dioxocholest-4-en-26-oyl-CoA + CoA <=> 3-Oxochol-4-en-24-oyl-CoA + Propanoyl-CoA (R13467, EC 2.3.1.16). Catalysed by acetyl-CoA acyltransferase: LU682_020745, fadA.
* 3,22-Dioxochol-4-en-24-oyl-CoA <=> 3-Oxopregnene-20-carboxyl-CoA. 3,22-Dioxochol-4-en-24-oyl-CoA + CoA <=> 3-Oxopregnene-20-carboxyl-CoA + Acetyl-CoA (R13471, EC 2.3.1.16). Catalysed by acetyl-CoA acyltransferase: LU682_020745, fadA.
* 3-[(3aS,4S,5R,7aS)-5-Hydroxy-7a-methyl-1-oxooctahydro-1H-inden-4-yl]-3-oxopropanoyl-CoA <=> (3aS,4S,5R,7aS)-5-Hydroxy-7a-methyl-1-oxooctahydro-1H-indene-4-carboxyl-CoA + Acetyl-CoA. 3-[(3aS,4S,5R,7aS)-5-Hydroxy-7a-methyl-1-oxooctahydro-1H-inden-4-yl]-3-oxopropanoyl-CoA + CoA <=> (3aS,4S,5R,7aS)-5-Hydroxy-7a-methyl-1-oxooctahydro-1H-indene-4-carboxyl-CoA + Acetyl-CoA (R13479, EC 2.3.1.16). Catalysed by acetyl-CoA acyltransferase: LU682_020745, fadA.
* 9-Carboxy-6-methyl-3,7-dioxononanoyl-CoA <=> 7-Carboxy-4-methyl-5-oxoheptanoyl-CoA. 9-Carboxy-6-methyl-3,7-dioxononanoyl-CoA + CoA <=> 7-Carboxy-4-methyl-5-oxoheptanoyl-CoA + Acetyl-CoA (R13483, EC 2.3.1.16). Catalysed by acetyl-CoA acyltransferase: LU682_020745, fadA.
* 4-Nitrobenzoate <=> 4-Hydroxylaminobenzoate. 4-Nitrobenzoate + 2 NADPH + 2 H+ <=> 4-Hydroxylaminobenzoate + 2 NADP+ + H2O (R13557, EC 1.7.1.-). Catalysed by 4-nitrobenzoate reductase: LU682_011710.
* Guanidine <=> Carboxyguanidine. ATP + Guanidine + HCO3- <=> ADP + Orthophosphate + Carboxyguanidine (R13626, EC 6.3.4.26). Catalysed by urea/guanidine carboxylase: LU682_016040.

[Other genes on the map]
* fdx (LU682_004555): ISC system 2Fe-2S type ferredoxin [K04755]
* fdx (LU682_015580): ISC system 2Fe-2S type ferredoxin [K04755]
* sfnG (LU682_016805): dimethyl sulfone monooxygenase SfnG [K17228; EC 1.14.14.35]
* LU682_013225: p-hydroxycinnamoyl CoA hydratase/lyase [K18383; EC 4.1.2.61]

[Modules complete in this genome]
* Pentose phosphate pathway (Pentose phosphate cycle) (M00004)
* Pentose phosphate pathway, oxidative phase, glucose-6P => ribulose-5P (M00006)
* Pentose phosphate pathway, non-oxidative phase, fructose-6P => ribose-5P (M00007)
* Entner-Doudoroff pathway, glucose-6P => glyceraldehyde-3P + pyruvate (M00008)
* Assimilatory sulfate reduction, sulfate => H2S (M00176)
* Benzoate degradation, benzoate => catechol / methylbenzoate => methylcatechol (M00551)
* Nicotinate degradation, nicotinate => fumarate (M00622)
* Catechol ortho-cleavage, catechol => 3-oxoadipate (M00568)
* CAM (Crassulacean acid metabolism), dark (M00168)
* Lysine degradation, bacteria, L-lysine => glutarate => succinate/acetyl-CoA (M00957)
* Lysine degradation, bacteria, L-lysine => D-lysine => succinate (M00960)
* Methylcitrate cycle (M00982)

[Related pathways]
* Glycolysis / Gluconeogenesis; Citrate cycle (TCA cycle); Pentose phosphate pathway; Fructose and mannose metabolism; Ascorbate and aldarate metabolism; Purine metabolism; Glycine, serine and threonine metabolism; Lysine biosynthesis; Lysine degradation; Tyrosine metabolism; Phenylalanine metabolism; Chlorocyclohexane and chlorobenzene degradation; Benzoate degradation; Fluorobenzoate degradation; Phosphonate and phosphinate metabolism; Inositol phosphate metabolism; Pyruvate metabolism; Dioxin degradation; Xylene degradation; Toluene degradation; Chloroalkane and chloroalkene degradation; Naphthalene degradation; Aminobenzoate degradation; Glyoxylate and dicarboxylate metabolism; Nitrotoluene degradation; Styrene degradation; Methane metabolism; Carbon fixation by Calvin cycle; Other carbon fixation pathways; Vitamin B6 metabolism; Nicotinate and nicotinamide metabolism; Atrazine degradation; Pinene, camphor and geraniol degradation; Nitrogen metabolism; Sulfur metabolism; Caprolactam degradation
